# Cutin, suberine and wax biosynthesis - Salinibacter ruber M8
KEGG pathway srm00073
Organism: Salinibacter ruber M8 (Prokaryotes > Bacteria > Rhodothermota > Salinibacter)
Derived from the reference map by orthology, which does not show that the pathway is active here.
Class: Metabolism > Lipid metabolism

Reactions
- Long-chain acyl-CoA + Primary alcohol => Wax ester. Long-chain acyl-CoA + Long-chain alcohol <=> CoA + Wax ester (R13459, EC 2.3.1.75). Catalysed by wax synthase / diacylglycerol O-acyltransferase: SRM_02724.
- Long-chain acyl-CoA => Long-chain alcohol. Long-chain acyl-CoA + 2 NADPH + 2 H+ <=> Long-chain alcohol + 2 NADP+ + CoA (R10104, EC 1.2.1.84). Catalysed by alcohol-forming fatty acyl-CoA reductase: hmgA (SRM_02640).
